A KEGG organism pathway
Organism: Tolypothrix sp. PCC 7712 (Prokaryotes > Bacteria > Cyanobacteriota > Tolypothrix)
Projected from a reference pathway through KEGG orthologs, so not all of it need apply to this organism.

Reaction sequence 1 (genes listed for only part of it)
1. L-Glutamate => 4-Aminobutanoate. Reaction R00261. No gene is listed for this step.
2. 4-Aminobutanoate <=> Succinate semialdehyde. 4-Aminobutanoate + 2-Oxoglutarate <=> Succinate semialdehyde + L-Glutamate (R01648, EC 2.6.1.19). Catalysed by 4-aminobutyrate aminotransferase: HGR01_19325.
3. Succinate semialdehyde => Succinate. Succinate semialdehyde + NAD+ + H2O <=> Succinate + NADH + H+ (R00713, EC 1.2.1.16). Catalysed by succinate-semialdehyde dehydrogenase / glutarate-semialdehyde dehydrogenase: HGR01_00350. Alternatively: Succinate semialdehyde + NADP+ + H2O <=> Succinate + NADPH + H+ (R00714, EC 1.2.1.16, 1.2.1.79). Catalysed by succinate-semialdehyde dehydrogenase / glutarate-semialdehyde dehydrogenase: HGR01_00350.

Further reactions
  Succinate <=> Fumarate. Quinone + Succinate <=> Hydroquinone + Fumarate (R02164, EC 1.3.5.1). Catalysed by succinate dehydrogenase flavoprotein subunit: HGR01_03955; succinate dehydrogenase iron-sulfur subunit: HGR01_15070.
  Pyruvate => (S)-2-Acetolactate. (S)-2-Acetolactate + CO2 <=> 2 Pyruvate (R00226, EC 2.2.1.6). Catalysed by acetolactate synthase I/II/III large subunit: HGR01_00345, ilvB (HGR01_03540); acetolactate synthase I/III small subunit: ilvN (HGR01_31330).
  Pyruvate => Acetyl-CoA. 2 Reduced ferredoxin + Acetyl-CoA + CO2 + 2 H+ <=> 2 Oxidized ferredoxin + Pyruvate + CoA (R01196, EC 1.2.7.1). Catalysed by pyruvate-ferredoxin/flavodoxin oxidoreductase: nifJ (HGR01_02445), nifJ (HGR01_22970).

Other genes on the map
  HGR01_16400: CoB--CoM heterodisulfide reductase iron-sulfur subunit

This pathway is Butanoate metabolism - Tolypothrix sp. PCC 7712.
KEGG pathway toz00650
Class: Metabolism > Carbohydrate metabolism
